Pathway: Metabolic pathways - Nocardioides sp. WV_118_6 (part 4 of 4)
KEGG pathway nocw01100
Organism: Nocardioides sp. WV_118_6 (Prokaryotes > Bacteria > Actinomycetota > Nocardioides)
The steps and any description are KEGG's general ones. This genome's genes are matched to them by orthology.
Only part of this genome's gene assignments is listed here.

Further reactions:
* Deoxyguanosine <=> dGMP. dGMP + H2O <=> Deoxyguanosine + Orthophosphate (R01968, EC 3.1.3.5). Catalysed by 5'/3'-nucleotidase: ABFU82_12110.
* Tetrahydrofolate <=> 10-Formyltetrahydrofolate. L-Methionyl-tRNA + 10-Formyltetrahydrofolate <=> Tetrahydrofolate + N-Formylmethionyl-tRNA (R03940, EC 2.1.2.9). Catalysed by methionyl-tRNA formyltransferase: fmt (ABFU82_07665).
* Tetrahydrofolate <=> 5,10-Methenyltetrahydrofolate. 5'-Phosphoribosylglycinamide + 5,10-Methenyltetrahydrofolate + H2O <=> 5'-Phosphoribosyl-N-formylglycinamide + Tetrahydrofolate (R04326, EC 2.1.2.2). Catalysed by phosphoribosylglycinamide formyltransferase 1: purN.
* Thiosulfate <=> Sulfite. Thiosulfate + Cyanide ion <=> Sulfite + Thiocyanate (R01931, EC 2.8.1.1). Catalysed by thiosulfate/3-mercaptopyruvate sulfurtransferase: ABFU82_05020.
* Adenosine <=> Adenine. Adenosine + Orthophosphate <=> Adenine + alpha-D-Ribose 1-phosphate (R01561, EC 2.4.2.1). Catalysed by purine-nucleoside/S-methyl-5'-thioadenosine phosphorylase / adenosine deaminase: pgeF.
* dATP <=> dADP. dATP + Pyruvate <=> dADP + Phosphoenolpyruvate (R01138, EC 2.7.1.40). Catalysed by pyruvate kinase: pyk.
* dAMP <=> Deoxyadenosine. dAMP + H2O <=> Deoxyadenosine + Orthophosphate (R02088, EC 3.1.3.5). Catalysed by 5'/3'-nucleotidase: ABFU82_12110.
* Dimethyl sulfone <=> Methanesulfonic acid. Dimethyl sulfone + 2 Reduced FMN + 2 Oxygen <=> Methanesulfonic acid + Formaldehyde + 2 FMN + 2 H2O (R10203, EC 1.14.14.35). Catalysed by dimethylsulfone monooxygenase: sfnG (ABFU82_14485).
* Cob(I)yrinate a,c diamide <=> Adenosyl cobyrinate a,c diamide. Cob(I)yrinate a,c diamide + ATP <=> Adenosyl cobyrinate a,c diamide + Triphosphate (R05220, EC 2.5.1.17). Catalysed by cob(I)alamin adenosyltransferase: cobO.
* IMP <=> Hypoxanthine. IMP + Diphosphate <=> Hypoxanthine + 5-Phospho-alpha-D-ribose 1-diphosphate (R01132, EC 2.4.2.8). Catalysed by hypoxanthine phosphoribosyltransferase: hpt.
* Dimethylallyl diphosphate <=> tRNA containing 6-isopentenyladenosine. Dimethylallyl diphosphate + tRNA adenine <=> Diphosphate + tRNA containing 6-isopentenyladenosine (R01122, EC 2.5.1.75). Catalysed by tRNA dimethylallyltransferase: miaA (ABFU82_25635).
* 3-Methyl-2-oxobutanoic acid <=> [Dihydrolipoyllysine-residue (2-methylpropanoyl)transferase] S-(2-methylpropanoyl)dihydrolipoyllysine. 3-Methyl-2-oxobutanoic acid + Enzyme N6-(lipoyl)lysine <=> [Dihydrolipoyllysine-residue (2-methylpropanoyl)transferase] S-(2-methylpropanoyl)dihydrolipoyllysine + CO2 (R01701, EC 1.2.4.4). Catalysed by 2-oxoisovalerate dehydrogenase E1 component subunit alpha: pdhA; 2-oxoisovalerate dehydrogenase E1 component: ABFU82_22825.
* 2-Oxobutanoate <=> 2-(alpha-Hydroxypropyl)thiamine diphosphate. 2-Oxobutanoate + Thiamin diphosphate <=> 2-(alpha-Hydroxypropyl)thiamine diphosphate + CO2 (R10996, EC 1.2.4.4). Catalysed by 2-oxoisovalerate dehydrogenase E1 component subunit alpha: pdhA; 2-oxoisovalerate dehydrogenase E1 component: ABFU82_22825.
* 2-(alpha-Hydroxypropyl)thiamine diphosphate <=> Enzyme N6-(S-propyldihydrolipoyl)lysine. 2-(alpha-Hydroxypropyl)thiamine diphosphate + Enzyme N6-(lipoyl)lysine <=> Enzyme N6-(S-propyldihydrolipoyl)lysine + Thiamin diphosphate (R10997, EC 1.2.4.4). Catalysed by 2-oxoisovalerate dehydrogenase E1 component subunit alpha: pdhA; 2-oxoisovalerate dehydrogenase E1 component: ABFU82_22825.
* (S)-3-Methyl-2-oxopentanoic acid <=> [Dihydrolipoyllysine-residue (2-methylpropanoyl)transferase] S-(2-methylbutanoyl)dihydrolipoyllysine. (S)-3-Methyl-2-oxopentanoic acid + Enzyme N6-(lipoyl)lysine <=> [Dihydrolipoyllysine-residue (2-methylpropanoyl)transferase] S-(2-methylbutanoyl)dihydrolipoyllysine + CO2 (R04225, EC 1.2.4.4). Catalysed by 2-oxoisovalerate dehydrogenase E1 component subunit alpha: pdhA; 2-oxoisovalerate dehydrogenase E1 component: ABFU82_22825.
* D-Fructose 1-phosphate <=> Glycerone phosphate. D-Fructose 1-phosphate <=> Glycerone phosphate + D-Glyceraldehyde (R02568, EC 4.1.2.13). Catalysed by fructose-bisphosphate aldolase, class II: fbaA.
* alpha-D-Glucose <=> beta-D-Glucose (R01602, EC 5.1.3.3). Catalysed by aldose 1-epimerase: ABFU82_05580.
* CMP <=> Cytidine. CMP + H2O <=> Cytidine + Orthophosphate (R00511, EC 3.1.3.5). Catalysed by 5'/3'-nucleotidase: ABFU82_12110.
* CDP <=> CMP. ATP + CMP <=> ADP + CDP (R00512, EC 2.7.4.25). Catalysed by CMP/dCMP kinase: cmk (ABFU82_05830).
* dCTP <=> dUTP. dCTP + H2O <=> dUTP + Ammonia (R02325, EC 3.5.4.13). Catalysed by dCTP deaminase: dcd (ABFU82_16665).
* dUDP <=> dUMP. ATP + dUMP <=> ADP + dUDP (R02098, EC 2.7.4.9). Catalysed by dTMP kinase: tmk.
* L-Serine <=> 5,10-Methylenetetrahydromethanopterin. L-Serine + 5,6,7,8-Tetrahydromethanopterin <=> 5,10-Methylenetetrahydromethanopterin + Glycine + H2O (R09099, EC 2.1.2.1). Catalysed by glycine hydroxymethyltransferase: ABFU82_08110, glyA.
* Uroporphyrinogen I <=> Coproporphyrinogen I. Uroporphyrinogen I <=> Coproporphyrinogen I + 4 CO2 (R04972, EC 4.1.1.37). Catalysed by uroporphyrinogen decarboxylase: hemE.
* Heme O <=> Heme A. Heme O + H2O + 2 Acceptor <=> Heme A + 2 Reduced acceptor (R07412, EC 1.17.99.9). Catalysed by heme a synthase: ABFU82_07065.
* Hydroxyproline <=> L-1-Pyrroline-3-hydroxy-5-carboxylate. Hydroxyproline + NAD+ <=> L-1-Pyrroline-3-hydroxy-5-carboxylate + NADH + H+ (R03291, EC 1.5.1.2). Catalysed by pyrroline-5-carboxylate reductase: proC.
* Hydroxyproline <=> L-1-Pyrroline-3-hydroxy-5-carboxylate. Hydroxyproline + NADP+ <=> L-1-Pyrroline-3-hydroxy-5-carboxylate + NADPH + H+ (R03293, EC 1.5.1.2). Catalysed by pyrroline-5-carboxylate reductase: proC.
* UMP <=> Uridine. UMP + H2O <=> Uridine + Orthophosphate (R00963, EC 3.1.3.5). Catalysed by 5'/3'-nucleotidase: ABFU82_12110.
* UMP <=> Uracil. UMP + Diphosphate <=> Uracil + 5-Phospho-alpha-D-ribose 1-diphosphate (R00966, EC 2.4.2.9). Catalysed by uracil phosphoribosyltransferase: upp (ABFU82_17275); pyrimidine operon attenuation protein / uracil phosphoribosyltransferase: pyrR (ABFU82_07755).
* Thiamin diphosphate <=> Thiamin monophosphate. Thiamin diphosphate + H2O <=> Thiamin monophosphate + Orthophosphate (R00615, EC 3.6.1.-). Catalysed by ribosome biogenesis GTPase / thiamine phosphate phosphatase: rsgA.
* UDP-N-acetylmuramoyl-L-alanyl-gamma-D-glutamyl-meso-2,6-diaminopimelate <=> UDP-N-acetylmuramoyl-L-alanyl-D-glutamyl-6-carboxy-L-lysyl-D-alanyl-D-alanine. ATP + UDP-N-acetylmuramoyl-L-alanyl-gamma-D-glutamyl-meso-2,6-diaminopimelate + D-Alanyl-D-alanine <=> ADP + Orthophosphate + UDP-N-acetylmuramoyl-L-alanyl-D-glutamyl-6-carboxy-L-lysyl-D-alanyl-D-alanine (R04617, EC 6.3.2.10). Catalysed by UDP-N-acetylmuramoyl-tripeptide--D-alanyl-D-alanine ligase: murF (ABFU82_04485).
* UDP-N-acetylmuramoyl-L-alanyl-D-glutamyl-6-carboxy-L-lysyl-D-alanyl-D-alanine <=> Undecaprenyl-diphospho-N-acetylmuramoyl-L-alanyl-D-glutamyl-meso-2,6-diaminopimeloyl-D-alanyl-D-alanine. UDP-N-acetylmuramoyl-L-alanyl-D-glutamyl-6-carboxy-L-lysyl-D-alanyl-D-alanine + di-trans,poly-cis-Undecaprenyl phosphate <=> UMP + Undecaprenyl-diphospho-N-acetylmuramoyl-L-alanyl-D-glutamyl-meso-2,6-diaminopimeloyl-D-alanyl-D-alanine (R05630, EC 2.7.8.13). Catalysed by phospho-N-acetylmuramoyl-pentapeptide-transferase: mraY (ABFU82_04490).
* Undecaprenyl-diphospho-N-acetylmuramoyl-L-alanyl-D-glutamyl-meso-2,6-diaminopimeloyl-D-alanyl-D-alanine <=> Undecaprenyl-diphospho-N-acetylmuramoyl-(N-acetylglucosamine)-L-alanyl-D-glutamyl-meso-2,6-diaminopimeloyl-D-alanyl-D-alanine. Undecaprenyl-diphospho-N-acetylmuramoyl-L-alanyl-D-glutamyl-meso-2,6-diaminopimeloyl-D-alanyl-D-alanine + UDP-N-acetyl-alpha-D-glucosamine <=> Undecaprenyl-diphospho-N-acetylmuramoyl-(N-acetylglucosamine)-L-alanyl-D-glutamyl-meso-2,6-diaminopimeloyl-D-alanyl-D-alanine + UDP (R05032, EC 2.4.1.227). Catalysed by UDP-N-acetylglucosamine--N-acetylmuramyl-(pentapeptide) pyrophosphoryl-undecaprenol N-acetylglucosamine transferase: murG (ABFU82_04505).
* alpha,alpha'-Trehalose 6-phosphate <=> alpha,alpha-Trehalose. alpha,alpha'-Trehalose 6-phosphate + H2O <=> alpha,alpha-Trehalose + Orthophosphate (R02778, EC 3.1.3.12). Catalysed by trehalose 6-phosphate phosphatase: otsB (ABFU82_14300).
* D-Glucuronolactone <=> D-Glucarate. D-Glucuronolactone + NAD+ + 2 H2O <=> D-Glucarate + NADH + H+ (R02957, EC 1.2.1.3). Catalysed by aldehyde dehydrogenase (NAD+): ABFU82_13420.
* Indole-3-acetaldehyde <=> Indole-3-acetate. Indole-3-acetaldehyde + NAD+ + H2O <=> Indole-3-acetate + NADH + H+ (R02678, EC 1.2.1.3). Catalysed by aldehyde dehydrogenase (NAD+): ABFU82_13420.
* 3-Indoleacetonitrile <=> Indole-3-acetate. 3-Indoleacetonitrile + 2 H2O <=> Indole-3-acetate + Ammonia (R03093, EC 3.5.5.1). Catalysed by nitrilase: ABFU82_18170.
* 3-Oxoadipate <=> 2-Maleylacetate. 3-Oxoadipate + NAD+ <=> 2-Maleylacetate + NADH + H+ (R02988, EC 1.3.1.32). Catalysed by maleylacetate reductase: ABFU82_11080.
* 3-Oxoadipate <=> 2-Maleylacetate. 3-Oxoadipate + NADP+ <=> 2-Maleylacetate + NADPH + H+ (R02989, EC 1.3.1.32). Catalysed by maleylacetate reductase: ABFU82_11080.
* 3-Hydroxyanthranilate <=> Cinnavalininate. 2 3-Hydroxyanthranilate + 4 Oxygen <=> Cinnavalininate + 2 Superoxide + 2 Hydrogen peroxide + 2 H+ (R02670, EC 1.11.1.21). Catalysed by catalase-peroxidase: katG.
* Nicotinate D-ribonucleotide <=> Deamino-NAD+. Deamino-NAD+ + H2O <=> AMP + Nicotinate D-ribonucleotide (R03004, EC 3.6.1.22). Catalysed by NAD+ diphosphatase: nudC (ABFU82_02445).
* Nicotinate D-ribonucleotide <=> Nicotinate D-ribonucleoside. Nicotinate D-ribonucleotide + H2O <=> Nicotinate D-ribonucleoside + Orthophosphate (R03346, EC 3.1.3.5). Catalysed by 5'/3'-nucleotidase: ABFU82_12110.
* NAD+ <=> Nicotinamide. NAD+ + Histone N6-acetyl-L-lysine + H2O <=> Nicotinamide + Histone-L-lysine + O-Acetyl-ADP-ribose + H+ (R10633, EC 2.3.1.286). Catalysed by NAD-dependent protein deacetylase/lipoamidase: cobB (ABFU82_17580).
* NAD+ <=> Nicotinamide. NAD+ + Protein N6-acetyl-L-lysine + H2O <=> Nicotinamide + Protein lysine + O-Acetyl-ADP-ribose + H+ (R10634, EC 2.3.1.286). Catalysed by NAD-dependent protein deacetylase/lipoamidase: cobB.
* NAD+ <=> NADP+. NADPH + NAD+ + H+ <=> NADP+ + NADH + H+ (R13176, EC 7.1.1.1). Catalysed by proton-translocating NAD(P)+ transhydrogenase subunit beta: pntB (ABFU82_17285).
* dGDP <=> dGTP. dGTP + Pyruvate <=> dGDP + Phosphoenolpyruvate (R01858, EC 2.7.1.40). Catalysed by pyruvate kinase: pyk.
* dGDP <=> dGMP. ATP + dGMP <=> ADP + dGDP (R02090, EC 2.7.4.8). Catalysed by guanylate kinase: gmk.
* dCDP <=> dCMP. ATP + dCMP <=> ADP + dCDP (R01665, EC 2.7.4.25). Catalysed by CMP/dCMP kinase: cmk.
* Links Enzyme N6-(lipoyl)lysine + 4-Methyl-2-oxopentanoate and [Dihydrolipoyllysine-residue (2-methylpropanoyl)transferase] S-(3-methylbutanoyl)dihydrolipoyllysine. 4-Methyl-2-oxopentanoate + Enzyme N6-(lipoyl)lysine <=> [Dihydrolipoyllysine-residue (2-methylpropanoyl)transferase] S-(3-methylbutanoyl)dihydrolipoyllysine + CO2 (R01702, EC 1.2.4.4). Catalysed by 2-oxoisovalerate dehydrogenase E1 component subunit alpha: pdhA; 2-oxoisovalerate dehydrogenase E1 component: ABFU82_22825.
* L-Alanine <=> Pyruvate. L-Alanine + NAD+ + H2O <=> Pyruvate + Ammonia + NADH + H+ (R00396, EC 1.4.1.1). Catalysed by alanine dehydrogenase: ald (ABFU82_05775).
* L-Alanine <=> D-Alanine (R00401, EC 5.1.1.1). Catalysed by alanine racemase: alr (ABFU82_20855), alr (ABFU82_26670).
* Formate <=> CO2. Formate + NAD+ <=> H+ + CO2 + NADH (R00519, EC 1.17.1.9). Catalysed by formate dehydrogenase major subunit: fdh (ABFU82_00165); formate dehydrogenase iron-sulfur subunit: ABFU82_00170.
* Indole <=> L-Tryptophan. L-Serine + Indole <=> L-Tryptophan + H2O (R00674, EC 4.2.1.20). Catalysed by tryptophan synthase alpha chain: trpA.
* Pyridoxal phosphate <=> Pyridoxamine phosphate. Pyridoxamine phosphate + H2O + Oxygen <=> Pyridoxal phosphate + Ammonia + Hydrogen peroxide (R00277, EC 1.4.3.5). Catalysed by pyridoxamine 5'-phosphate oxidase: pdxH.
* Pyridoxamine phosphate <=> Pyridoxamine. ATP + Pyridoxamine <=> ADP + Pyridoxamine phosphate (R02493, EC 2.7.1.35). Catalysed by pyridoxine kinase: pdxY.
* Tryptamine <=> Indole-3-acetaldehyde. Tryptamine + H2O + Oxygen <=> Indole-3-acetaldehyde + Ammonia + Hydrogen peroxide (R02173, EC 1.4.3.4). Catalysed by monoamine oxidase: ABFU82_02595.
* 3-Hydroxy-9,10-secoandrosta-1,3,5(10)-triene-9,17-dione <=> 3,4-Dihydroxy-9,10-secoandrosta-1,3,5(10)-triene-9,17-dione. 3-Hydroxy-9,10-secoandrosta-1,3,5(10)-triene-9,17-dione + Reduced FMN + Oxygen <=> 3,4-Dihydroxy-9,10-secoandrosta-1,3,5(10)-triene-9,17-dione + FMN + H2O (R09819, EC 1.14.14.12). Catalysed by 3-hydroxy-9,10-secoandrosta-1,3,5(10)-triene-9,17-dione monooxygenase reductase component: ABFU82_20945.
* Thymidine <=> dTMP. dTMP + H2O <=> Thymidine + Orthophosphate (R01569, EC 3.1.3.5). Catalysed by 5'/3'-nucleotidase: ABFU82_12110.
* 7,8-Diaminononanoate <=> 8-Amino-7-(carboxyamino)nonanoate. 7,8-Diaminononanoate + CO2 <=> 8-Amino-7-(carboxyamino)nonanoate (R12933, EC 6.3.3.3). Catalysed by dethiobiotin synthetase: bioD.
* 3-Oxopimeloyl-CoA <=> Glutaryl-CoA. 3-Oxopimeloyl-CoA + CoA <=> Glutaryl-CoA + Acetyl-CoA (R05586, EC 2.3.1.16). Catalysed by acetyl-CoA acyltransferase: ABFU82_07415, ABFU82_07505.
* Tyramine <=> 4-Hydroxyphenylacetaldehyde. Tyramine + H2O + Oxygen <=> 4-Hydroxyphenylacetaldehyde + Ammonia + Hydrogen peroxide (R02382, EC 1.4.3.4). Catalysed by monoamine oxidase: ABFU82_02595.
* Sphinganine 1-phosphate <=> Ethanolamine phosphate. Sphinganine 1-phosphate <=> Ethanolamine phosphate + Hexadecanal (R02464, EC 4.1.2.27). Catalysed by sphinganine-1-phosphate aldolase: ABFU82_14340.
* Reduced FMN <=> Dimethylbenzimidazole. Reduced FMN + Oxygen <=> Dimethylbenzimidazole + D-Erythrose 4-phosphate + H2O (R09083, EC 1.13.11.79). Catalysed by 5,6-dimethylbenzimidazole synthase: bluB (ABFU82_09680).
* Dopamine <=> 3,4-Dihydroxyphenylacetaldehyde. Dopamine + H2O + Oxygen <=> 3,4-Dihydroxyphenylacetaldehyde + Ammonia + Hydrogen peroxide (R04300, EC 1.4.3.4). Catalysed by monoamine oxidase: ABFU82_02595.
* 3-Methoxytyramine <=> 3-Methoxy-4-hydroxyphenylacetaldehyde. 3-Methoxytyramine + H2O + Oxygen <=> 3-Methoxy-4-hydroxyphenylacetaldehyde + Hydrogen peroxide + Ammonia (R04890, EC 1.4.3.4). Catalysed by monoamine oxidase: ABFU82_02595.
* 4-Aminobutyraldehyde <=> 4-Aminobutanoate. 4-Aminobutyraldehyde + NADP+ + H2O <=> 4-Aminobutanoate + NADPH + H+ (R01986, EC 1.2.1.3). Catalysed by aldehyde dehydrogenase (NAD+): ABFU82_13420.
* 4-Aminobutyraldehyde <=> 4-Aminobutanoate. 4-Aminobutyraldehyde + NAD+ + H2O <=> 4-Aminobutanoate + NADH + H+ (R02549, EC 1.2.1.3). Catalysed by aldehyde dehydrogenase (NAD+): ABFU82_13420.
* L-Noradrenaline <=> 3,4-Dihydroxymandelaldehyde. L-Noradrenaline + H2O + Oxygen <=> 3,4-Dihydroxymandelaldehyde + Ammonia + Hydrogen peroxide (R02532, EC 1.4.3.4). Catalysed by monoamine oxidase: ABFU82_02595.
* 3,4-Dihydroxymandelaldehyde <=> L-Adrenaline. L-Adrenaline + H2O + Oxygen <=> 3,4-Dihydroxymandelaldehyde + Methylamine + Hydrogen peroxide (R02919, EC 1.4.3.4). Catalysed by monoamine oxidase: ABFU82_02595.
* L-Metanephrine <=> 3-Methoxy-4-hydroxyphenylglycolaldehyde. L-Metanephrine + H2O + Oxygen <=> 3-Methoxy-4-hydroxyphenylglycolaldehyde + Hydrogen peroxide + Methylamine (R04894, EC 1.4.3.4). Catalysed by monoamine oxidase: ABFU82_02595.
* L-Normetanephrine <=> 3-Methoxy-4-hydroxyphenylglycolaldehyde. L-Normetanephrine + H2O + Oxygen <=> 3-Methoxy-4-hydroxyphenylglycolaldehyde + Ammonia + Hydrogen peroxide (R04893, EC 1.4.3.4). Catalysed by monoamine oxidase: ABFU82_02595.
* L-Glutamate 5-semialdehyde <=> L-Glutamate. L-Glutamate 5-semialdehyde + NAD+ + H2O <=> L-Glutamate + NADH + H+ (R00245, EC 1.2.1.88). Catalysed by 1-pyrroline-5-carboxylate dehydrogenase: pruA.
* sn-Glycerol 3-phosphate <=> Glycerone phosphate. sn-Glycerol 3-phosphate + NAD+ <=> Glycerone phosphate + NADH + H+ (R00842, EC 1.1.1.94). Catalysed by glycerol-3-phosphate dehydrogenase (NAD(P)+): ABFU82_11445.
* sn-Glycerol 3-phosphate <=> Glycerone phosphate. sn-Glycerol 3-phosphate + NADP+ <=> Glycerone phosphate + NADPH + H+ (R00844, EC 1.1.1.94). Catalysed by glycerol-3-phosphate dehydrogenase (NAD(P)+): ABFU82_11445.
* sn-Glycerol 3-phosphate <=> Glycerol. ATP + Glycerol <=> ADP + sn-Glycerol 3-phosphate (R00847, EC 2.7.1.30). Catalysed by glycerol kinase: glpK (ABFU82_06915).
* CDP-diacylglycerol <=> Phosphatidylglycerophosphate. CDP-diacylglycerol + sn-Glycerol 3-phosphate <=> CMP + Phosphatidylglycerophosphate (R01801, EC 2.7.8.5). Catalysed by CDP-diacylglycerol---glycerol-3-phosphate 3-phosphatidyltransferase: pgsA (ABFU82_08340).
* Cardiolipin <=> Phosphatidylglycerol. 2 Phosphatidylglycerol <=> Cardiolipin + Glycerol (R07390, EC 2.7.8.-). Catalysed by cardiolipin synthase A/B: ABFU82_05350.
* D-Glucose 6-phosphate <=> D-Fructose 6-phosphate (R00771, EC 5.3.1.9). Catalysed by glucose-6-phosphate isomerase: pgi.
* D-Ornithine <=> D-Arginine. D-Arginine + H2O <=> D-Ornithine + Urea (R02458, EC 3.5.3.10). Catalysed by guanidinobutyrase / D-arginase: speB (ABFU82_04925).
* Cys-Gly <=> Glycine + L-Cysteine. Cys-Gly + H2O <=> L-Cysteine + Glycine (R00899, EC 3.4.11.2). Catalysed by aminopeptidase N: pepN (ABFU82_01675), pepN (ABFU82_06880).
* R-S-Cysteinylglycine <=> S-Substituted L-cysteine. R-S-Cysteinylglycine + H2O <=> S-Substituted L-cysteine + Glycine (R04951, EC 3.4.11.2). Catalysed by aminopeptidase N: pepN.
* L-Fucono-1,5-lactone <=> L-Fuconate. L-Fucono-1,5-lactone + H2O <=> L-Fuconate (R10689, EC 3.1.1.120). Catalysed by L-fucono-1,5-lactonase: ABFU82_19695.
* Nitrile <=> Ammonia. Nitrile + 2 H2O <=> Carboxylate + Ammonia (R00540, EC 3.5.5.1). Catalysed by nitrilase: ABFU82_18170.
* ITP <=> IMP. ITP + H2O <=> IMP + Diphosphate (R00720, EC 3.6.1.66). Catalysed by XTP/dITP diphosphohydrolase: rdgB.
* ITP <=> IDP. ATP + IDP <=> ADP + ITP (R00722, EC 2.7.4.6). Catalysed by nucleoside-diphosphate kinase: ndk.
* Ethanol <=> Acetaldehyde. Ethanol + NADP+ <=> Acetaldehyde + NADPH + H+ (R00746, EC 1.1.1.2). Catalysed by alcohol dehydrogenase (NADP+): ABFU82_18080.
* Cob(I)alamin <=> Cobamide coenzyme. ATP + Cob(I)alamin <=> Triphosphate + Cobamide coenzyme (R01492, EC 2.5.1.17). Catalysed by cob(I)alamin adenosyltransferase: cobO.
* Deoxycytidine <=> dCMP. dCMP + H2O <=> Deoxycytidine + Orthophosphate (R01664, EC 3.1.3.5). Catalysed by 5'/3'-nucleotidase: ABFU82_12110.
* Pyridoxal <=> Pyridoxamine. Pyridoxamine + H2O + Oxygen <=> Pyridoxal + Ammonia + Hydrogen peroxide (R01710, EC 1.4.3.5). Catalysed by pyridoxamine 5'-phosphate oxidase: pdxH.
* Pyridoxal <=> Pyridoxine. Pyridoxine + Oxygen <=> Pyridoxal + Hydrogen peroxide (R01711, EC 1.4.3.5). Catalysed by pyridoxamine 5'-phosphate oxidase: pdxH.
* Imidazole-4-acetaldehyde <=> Imidazole-4-acetate. Imidazole-4-acetaldehyde + NAD+ + H2O <=> Imidazole-4-acetate + NADH + H+ (R04065, EC 1.2.1.3). Catalysed by aldehyde dehydrogenase (NAD+): ABFU82_13420.
* N-Methylhistamine <=> Methylimidazole acetaldehyde. N-Methylhistamine + H2O + Oxygen <=> Methylimidazole acetaldehyde + Ammonia + Hydrogen peroxide (R04674, EC 1.4.3.4). Catalysed by monoamine oxidase: ABFU82_02595.
* Nicotinamide-beta-riboside <=> Nicotinamide D-ribonucleotide. Nicotinamide D-ribonucleotide + H2O <=> Nicotinamide-beta-riboside + Orthophosphate (R02323, EC 3.1.3.5). Catalysed by 5'/3'-nucleotidase: ABFU82_12110.
* Nicotinamide D-ribonucleotide <=> NAD+. NAD+ + H2O <=> AMP + Nicotinamide D-ribonucleotide (R00103, EC 3.6.1.22). Catalysed by NAD+ diphosphatase: nudC.
* Nicotinamide D-ribonucleotide <=> NAD+. ATP + Nicotinamide D-ribonucleotide <=> Diphosphate + NAD+ (R00137, EC 2.7.7.18). Catalysed by nicotinate-nucleotide adenylyltransferase: nadD.
* Deoxyuridine <=> dUMP. dUMP + H2O <=> Deoxyuridine + Orthophosphate (R02102, EC 3.1.3.5). Catalysed by 5'/3'-nucleotidase: ABFU82_12110.
* beta-D-Fructose 6-phosphate <=> alpha-D-Glucose 6-phosphate. alpha-D-Glucose 6-phosphate <=> beta-D-Fructose 6-phosphate (R02740, EC 5.3.1.9). Catalysed by glucose-6-phosphate isomerase: pgi.
* 2-Deoxy-D-ribose 5-phosphate <=> D-Glyceraldehyde 3-phosphate. 2-Deoxy-D-ribose 5-phosphate <=> D-Glyceraldehyde 3-phosphate + Acetaldehyde (R01066, EC 4.1.2.4). Catalysed by deoxyribose-phosphate aldolase: deoC (ABFU82_13415).
* 3-Oxoacyl-[acyl-carrier protein] <=> (3R)-3-Hydroxyacyl-[acyl-carrier protein]. (3R)-3-Hydroxyacyl-[acyl-carrier protein] + NADP+ <=> 3-Oxoacyl-[acyl-carrier protein] + NADPH + H+ (R02767, EC 1.1.1.100). Catalysed by 3-oxoacyl-[acyl-carrier protein] reductase: fabG, ABFU82_05255, ABFU82_06905, ABFU82_20795.
* UDP-N-acetylmuramoyl-L-alanine <=> UDP-N-acetylmuramoyl-L-alanyl-D-glutamate. ATP + UDP-N-acetylmuramoyl-L-alanine + D-Glutamate <=> ADP + Orthophosphate + UDP-N-acetylmuramoyl-L-alanyl-D-glutamate (R02783, EC 6.3.2.9). Catalysed by UDP-N-acetylmuramoylalanine--D-glutamate ligase: murD (ABFU82_04495).
* UDP-N-acetylmuramoyl-L-alanyl-gamma-D-glutamyl-L-lysine <=> UDPMurNAc(oyl-L-Ala-D-gamma-Glu-L-Lys-D-Ala-D-Ala). ATP + UDP-N-acetylmuramoyl-L-alanyl-gamma-D-glutamyl-L-lysine + D-Alanyl-D-alanine <=> ADP + Orthophosphate + UDPMurNAc(oyl-L-Ala-D-gamma-Glu-L-Lys-D-Ala-D-Ala) (R04573, EC 6.3.2.10). Catalysed by UDP-N-acetylmuramoyl-tripeptide--D-alanyl-D-alanine ligase: murF.
* UDPMurNAc(oyl-L-Ala-D-gamma-Glu-L-Lys-D-Ala-D-Ala) <=> MurAc(oyl-L-Ala-D-gamma-Glu-L-Lys-D-Ala-D-Ala)-diphospho-undecaprenol. UDPMurNAc(oyl-L-Ala-D-gamma-Glu-L-Lys-D-Ala-D-Ala) + di-trans,poly-cis-Undecaprenyl phosphate <=> UMP + MurAc(oyl-L-Ala-D-gamma-Glu-L-Lys-D-Ala-D-Ala)-diphospho-undecaprenol (R05629, EC 2.7.8.13). Catalysed by phospho-N-acetylmuramoyl-pentapeptide-transferase: mraY.
* MurAc(oyl-L-Ala-D-gamma-Glu-L-Lys-D-Ala-D-Ala)-diphospho-undecaprenol <=> Undecaprenyl-diphospho-N-acetylmuramoyl-(N-acetylglucosamine)-L-alanyl-gamma-D-glutamyl-L-lysyl-D-alanyl-D-alanine. MurAc(oyl-L-Ala-D-gamma-Glu-L-Lys-D-Ala-D-Ala)-diphospho-undecaprenol + UDP-N-acetyl-alpha-D-glucosamine <=> Undecaprenyl-diphospho-N-acetylmuramoyl-(N-acetylglucosamine)-L-alanyl-gamma-D-glutamyl-L-lysyl-D-alanyl-D-alanine + UDP (R05662, EC 2.4.1.227). Catalysed by UDP-N-acetylglucosamine--N-acetylmuramyl-(pentapeptide) pyrophosphoryl-undecaprenol N-acetylglucosamine transferase: murG.
* XTP <=> Xanthosine 5'-phosphate. XTP + H2O <=> Xanthosine 5'-phosphate + Diphosphate (R02720, EC 3.6.1.66). Catalysed by XTP/dITP diphosphohydrolase: rdgB.
* 5-Hydroxyindoleacetaldehyde <=> Serotonin. Serotonin + H2O + Oxygen <=> 5-Hydroxyindoleacetaldehyde + Ammonia + Hydrogen peroxide (R02908, EC 1.4.3.4). Catalysed by monoamine oxidase: ABFU82_02595.
* Pantetheine <=> Pantetheine 4'-phosphate. ATP + Pantetheine <=> ADP + Pantetheine 4'-phosphate (R02971, EC 2.7.1.33). Catalysed by type I pantothenate kinase: coaA.
* UDP-N-acetylmuramoyl-L-alanine <=> UDP-N-acetylmuramate. ATP + UDP-N-acetylmuramate + L-Alanine <=> ADP + Orthophosphate + UDP-N-acetylmuramoyl-L-alanine (R03193, EC 6.3.2.8). Catalysed by UDP-N-acetylmuramate--alanine ligase: murC (ABFU82_04510).
* 4-Trimethylammoniobutanal <=> 4-Trimethylammoniobutanoate. 4-Trimethylammoniobutanal + NAD+ + H2O <=> 4-Trimethylammoniobutanoate + NADH + H+ (R03283, EC 1.2.1.3). Catalysed by aldehyde dehydrogenase (NAD+): ABFU82_13420.
* 3'-AMP <=> Adenosine. 3'-AMP + H2O <=> Adenosine + Orthophosphate (R01562, EC 3.1.3.6). Catalysed by 5'/3'-nucleotidase: ABFU82_12110.
* 3'-UMP <=> Uridine. 3'-UMP + H2O <=> Uridine + Orthophosphate (R01877, EC 3.1.3.6). Catalysed by 5'/3'-nucleotidase: ABFU82_12110.
* Carbamate <=> Carbamoyl phosphate. ATP + Carbamate <=> ADP + Carbamoyl phosphate (R01395, EC 6.3.5.5). Catalysed by carbamoyl-phosphate synthase large subunit: carB; carbamoyl-phosphate synthase small subunit: carA.
* Hydrogen selenide <=> Selenophosphoric acid. ATP + Hydrogen selenide + H2O <=> AMP + Selenophosphoric acid + Orthophosphate (R03595, EC 2.7.9.3). Catalysed by selenide, water dikinase: selD (ABFU82_00185).
* Selenophosphoric acid <=> L-Selenocysteinyl-tRNA(Sec). L-Seryl-tRNA(Sec) + Selenophosphoric acid <=> L-Selenocysteinyl-tRNA(Sec) + Orthophosphate (R08219, EC 2.9.1.1). Catalysed by L-seryl-tRNA(Ser) seleniumtransferase: selA (ABFU82_00195).
* Aminoacetone <=> Methylglyoxal. Aminoacetone + H2O + Oxygen <=> Methylglyoxal + Ammonia + Hydrogen peroxide (R02529, EC 1.4.3.4). Catalysed by monoamine oxidase: ABFU82_02595.
* Glutaminyl-tRNA <=> L-Glutamyl-tRNA(Gln). Glutaminyl-tRNA + L-Glutamate + Orthophosphate + ADP <=> L-Glutamyl-tRNA(Gln) + L-Glutamine + ATP + H2O (R03905, EC 6.3.5.7). Catalysed by aspartyl-tRNA(Asn)/glutamyl-tRNA(Gln) amidotransferase subunit B: gatB (ABFU82_12220); aspartyl-tRNA(Asn)/glutamyl-tRNA(Gln) amidotransferase subunit C: gatC (ABFU82_12230).
* 3'-CMP <=> Cytidine. 3'-CMP + H2O <=> Cytidine + Orthophosphate (R02370, EC 3.1.3.6). Catalysed by 5'/3'-nucleotidase: ABFU82_12110.
* 3-Hydroxyisovaleryl-CoA <=> 3-Methylcrotonyl-CoA. 3-Hydroxyisovaleryl-CoA <=> 3-Methylcrotonyl-CoA + H2O (R04137, EC 4.2.1.17). Catalysed by enoyl-CoA hydratase: ABFU82_10850.
* (2S,3S)-3-Hydroxy-2-methylbutanoyl-CoA <=> 2-Methylbut-2-enoyl-CoA. (2S,3S)-3-Hydroxy-2-methylbutanoyl-CoA <=> 2-Methylbut-2-enoyl-CoA + H2O (R04204, EC 4.2.1.17). Catalysed by enoyl-CoA hydratase: ABFU82_10850.
* 2-Methylbut-2-enoyl-CoA <=> (S)-2-Methylbutanoyl-CoA. (S)-2-Methylbutanoyl-CoA + Acceptor <=> 2-Methylbut-2-enoyl-CoA + Reduced acceptor (R03172, EC 1.3.8.7). Catalysed by acyl-CoA dehydrogenase: ABFU82_10570.
* Cortolone <=> Tetrahydrocortisone. Cortolone + NAD+ <=> Tetrahydrocortisone + NADH + H+ (R04831, EC 1.1.1.53). Catalysed by 3alpha(or 20beta)-hydroxysteroid dehydrogenase: ABFU82_06645.
* Cortol <=> Urocortisol. Cortol + NAD+ <=> Urocortisol + NADH + H+ (R04834, EC 1.1.1.53). Catalysed by 3alpha(or 20beta)-hydroxysteroid dehydrogenase: ABFU82_06645.
* Pregnanediol <=> Pregnanolone. Pregnanediol + NAD+ <=> Pregnanolone + NADH + H+ (R04847, EC 1.1.1.53). Catalysed by 3alpha(or 20beta)-hydroxysteroid dehydrogenase: ABFU82_06645.
* Phenylpropanoate <=> cis-3-(Carboxy-ethyl)-3,5-cyclo-hexadiene-1,2-diol. Phenylpropanoate + Oxygen + NADH + H+ <=> cis-3-(Carboxy-ethyl)-3,5-cyclo-hexadiene-1,2-diol + NAD+ (R06782, EC 1.14.12.19). Catalysed by 3-phenylpropionate/trans-cinnamate dioxygenase ferredoxin reductase component: ABFU82_21260.
* 5-Hydroxyindoleacetaldehyde <=> 5-Hydroxyindoleacetate. 5-Hydroxyindoleacetaldehyde + NAD+ + H2O <=> 5-Hydroxyindoleacetate + H+ + NADH (R04903, EC 1.2.1.3). Catalysed by aldehyde dehydrogenase (NAD+): ABFU82_13420.
* 5-Hydroxykynurenamine <=> 4,6-Dihydroxyquinoline. 5-Hydroxykynurenamine + H2O + Oxygen <=> 4,6-Dihydroxyquinoline + Ammonia + Hydrogen peroxide + H2O (R04908, EC 1.4.3.4). Catalysed by monoamine oxidase: ABFU82_02595.
* Selenohomocysteine <=> L-Selenomethionine. Selenohomocysteine + 5-Methyltetrahydropteroyltri-L-glutamate <=> L-Selenomethionine + Tetrahydropteroyltri-L-glutamate (R09365, EC 2.1.1.13). Catalysed by 5-methyltetrahydrofolate--homocysteine methyltransferase: metH.
* Guanosine 3'-phosphate <=> Guanosine. Guanosine 3'-phosphate + H2O <=> Guanosine + Orthophosphate (R02148, EC 3.1.3.6). Catalysed by 5'/3'-nucleotidase: ABFU82_12110.
* trans-3-Chloroacrylic acid <=> trans-3-Chloroallyl aldehyde. trans-3-Chloroallyl aldehyde + H2O <=> trans-3-Chloroacrylic acid + 2 H+ (R05237, EC 1.2.1.3). Catalysed by aldehyde dehydrogenase (NAD+): ABFU82_13420.
* cis-3-Chloroacrylic acid <=> cis-3-Chloroallyl aldehyde. cis-3-Chloroallyl aldehyde + H2O <=> cis-3-Chloroacrylic acid + 2 H+ (R05238, EC 1.2.1.3). Catalysed by aldehyde dehydrogenase (NAD+): ABFU82_13420.
* Chloroacetic acid <=> Chloroacetaldehyde. Chloroacetaldehyde + NAD+ + H2O <=> Chloroacetic acid + NADH + H+ (R05286, EC 1.2.1.3). Catalysed by aldehyde dehydrogenase (NAD+): ABFU82_13420.
* 2-Chloromaleylacetate <=> 2-Maleylacetate. 2-Chloromaleylacetate + NADH <=> 2-Maleylacetate + NAD+ + Cl- (R05355, EC 1.3.1.32). Catalysed by maleylacetate reductase: ABFU82_11080.
* Cobalt-precorrin 3 <=> Cobalt-precorrin 4. Cobalt-precorrin 3 + S-Adenosyl-L-methionine <=> Cobalt-precorrin 4 + S-Adenosyl-L-homocysteine (R05809, EC 2.1.1.131). Catalysed by precorrin-2 C20-methyltransferase / precorrin-3B C17-methyltransferase: cobJ.
* 4-Fluorocatechol <=> 3-Fluoro-cis,cis-muconate. 4-Fluorocatechol + Oxygen <=> 3-Fluoro-cis,cis-muconate (R08115, EC 1.13.11.1). Catalysed by catechol 1,2-dioxygenase: catA.
* Acyl-[acyl-carrier protein] + Malonyl-[acyl-carrier protein] <=> 3-Oxoacyl-[acyl-carrier protein] + CO2 + Acyl-carrier protein (R02768, EC 2.3.1.179). Catalysed by 3-oxoacyl-[acyl-carrier-protein] synthase II: ABFU82_09965.

Other genes on the map:
* atpB (ABFU82_03550): F-type H+-transporting ATPase subunit a [K02108]
* atpE (ABFU82_03555): F-type H+-transporting ATPase subunit c [K02110]
* atpA (ABFU82_03570): F-type H+/Na+-transporting ATPase subunit alpha [K02111; EC 7.1.2.2, 7.2.2.1]
* atpD (ABFU82_03580): F-type H+/Na+-transporting ATPase subunit beta [K02112; EC 7.1.2.2, 7.2.2.1]
* ABFU82_03575: F0F1 ATP synthase subunit gamma [K02115]
* ctaD (ABFU82_04045): cytochrome c oxidase subunit I [K02274; EC 7.1.1.9]
* coxB (ABFU82_04040): cytochrome c oxidase subunit II [K02275; EC 7.1.1.9]
* ABFU82_04105: heme-copper oxidase subunit III [K02276; EC 7.1.1.9]
* ABFU82_04095: Rieske 2Fe-2S domain-containing protein [K03890; EC 7.1.1.8]
* mrdA (ABFU82_12410): penicillin-binding protein 2 [K05515; EC 3.4.16.4]
* ABFU82_04050: cytochrome c oxidase subunit 4 [K27109; EC 7.1.1.9]

Modules complete in this genome:
* Valine/isoleucine biosynthesis, pyruvate => valine / 2-oxobutanoate => isoleucine (M00019)
* Serine biosynthesis, glycerate-3P => serine (M00020)
* Histidine biosynthesis, PRPP => histidine (M00026)
* Ornithine biosynthesis, glutamate => ornithine (M00028)
* De novo purine biosynthesis, PRPP + glutamine => IMP (M00048)
* Adenine ribonucleotide biosynthesis, IMP => ADP,ATP (M00049)
* Pyrimidine ribonucleotide biosynthesis, UMP => UDP/UTP,CDP/CTP (M00052)
* beta-Oxidation, acyl-CoA synthesis (M00086)
* NADH:quinone oxidoreductase, prokaryotes (M00144)
* Citrate cycle, first carbon oxidation, oxaloacetate => 2-oxoglutarate (M00010)
* Citrate cycle, second carbon oxidation, 2-oxoglutarate => oxaloacetate (M00011)
* Glycolysis, core module involving three-carbon compounds (M00002)
* Gluconeogenesis, oxaloacetate => fructose-6P (M00003)
* Pentose phosphate pathway, oxidative phase, glucose-6P => ribulose-5P (M00006)
* Glycolysis (Embden-Meyerhof pathway), glucose => pyruvate (M00001)
* Pantothenate biosynthesis, valine/L-aspartate => pantothenate (M00119)
* Pentose phosphate pathway, non-oxidative phase, fructose-6P => ribose-5P (M00007)
* Proline biosynthesis, glutamate => proline (M00015)
* Lysine biosynthesis, succinyl-DAP pathway, aspartate => lysine (M00016)
* Coenzyme A biosynthesis, pantothenate => CoA (M00120)
* Cobalamin biosynthesis, cobyrinate a,c-diamide => cobalamin (M00122)
* Biotin biosynthesis, pimeloyl-ACP/CoA => biotin (M00123)
* Cytochrome bc1 complex respiratory unit (M00151)
* Cytochrome c oxidase, prokaryotes (M00155)
* Glycine cleavage system (M00621)
* Isoleucine biosynthesis, threonine => 2-oxobutanoate => isoleucine (M00570)
* F-type ATPase, prokaryotes and chloroplasts (M00157)
* Leucine biosynthesis, 2-oxoisovalerate => 2-oxoisocaproate (M00432)
* Pyruvate oxidation, pyruvate => acetyl-CoA (M00307)
* beta-Oxidation (M00087)
* Arginine biosynthesis, ornithine => arginine (M00844)
* dTDP-L-Rha biosynthesis, Glc-1P => dTDP-L-Rha (M00793)
* Lipoic acid biosynthesis, plants and bacteria, octanoyl-ACP => dihydrolipoyl-E2/H (M00881)
* Pyrimidine deoxyribonucleotide biosynthesis, UDP => dTTP (M00938)
* Proline metabolism (M00972)
* UDP-GlcNAc biosynthesis, prokaryotes, Fru-6P => UDP-GlcNAc (M00909)
* Pyridoxal phosphate biosynthesis, R5P + glyceraldehyde-3P + glutamine => pyridoxal-P (M00916)
* UDP-MurNAc biosynthesis, Fru-6P => UDP-MurNAc (M00995)
* GDP-Man biosynthesis, Fru-6P => GDP-Man (M01000)
